Lactobacillus lindneri DSM 20690 = JCM 11027 (Tjmoutinho/Lactobacillus): Phenylalanine, tyrosine and tryptophan biosynthesis
Organism: Fructilactobacillus lindneri DSM 20690 = JCM 11027
10 reactions and 9 genes.
The model file names no subsystems; reactions are grouped by the subsystem or pathway that their identifiers have in BiGG, VMH, KEGG or MetaCyc, so a group may be only a fragment of its pathway.

- ATP + Shikimate <-> ADP + H+ + 3-phosphoshikimate in the cytosol. ATP:shikimate 3-phosphotransferase (EC 2.7.1.71), encoded by 1122148_._6_._peg_._54.
- NAD + Prephenate -> NADH + CO2 + p-hydroxyphenylpyruvate in the cytosol. Prephenate:NAD+ oxidoreductase(decarboxylating) (EC 1.3.1.12), encoded by 1122148_._6_._peg_._55.
- NADP + Prephenate -> NADPH + CO2 + p-hydroxyphenylpyruvate in the cytosol. Prephenate:NADP+ oxidoreductase(decarboxylating) (EC 1.3.1.13), encoded by 1122148_._6_._peg_._55.
- 5-O--1-Carboxyvinyl-3-phosphoshikimate -> Phosphate + Chorismate in the cytosol. 5-O-(1-Carboxyvinyl)-3-phosphoshikimate phosphate-lyase (chorismate-forming) (EC 4.2.3.5), encoded by 1122148_._6_._peg_._58.
- L-Glutamine + Chorismate -> Pyruvate + L-Glutamate + H+ + Anthranilate in the cytosol. Chorismate pyruvate-lyase (amino-accepting) (EC 4.1.3.27), encoded by 1122148_._6_._peg_._43 and 1122148_._6_._peg_._44.
- Anthranilate + PRPP -> PPi + H+ + N-5-phosphoribosyl-anthranilate in the cytosol. N-(5-Phospho-D-ribosyl)anthranilate:pyrophosphate phosphoribosyl-transferase (EC 2.4.2.18), encoded by 1122148_._6_._peg_._42.
- NH3 + Chorismate -> H2O + Pyruvate + H+ + Anthranilate in the cytosol. chorismate pyruvate-lyase (amino-accepting; anthranilate-forming) (EC 4.1.3.27), encoded by 1122148_._6_._peg_._43 and 1122148_._6_._peg_._44.
- H+ + 1-(2-carboxyphenylamino)-1-deoxyribulose 5-phosphate -> H2O + CO2 + Indoleglycerol phosphate in the cytosol. 1-(2-Carboxyphenylamino)-1-deoxy-D-ribulose-5-phosphate carboxy-lyase(cyclizing) (EC 4.1.1.48), encoded by 1122148_._6_._peg_._41.
- Indoleglycerol phosphate <-> Glyceraldehyde3-phosphate + indol in the cytosol. (1S,2R)-1-C-(indol-3-yl)glycerol 3-phosphate D-glyceraldehyde-3-phosphate-lyase (EC 4.1.2.8, 4.2.1.20), encoded by 1122148_._6_._peg_._38 and 1122148_._6_._peg_._39.
- L-Serine + indol -> H2O + L-Tryptophan in the cytosol. L-serine hydro-lyase (adding indole; L-tryptophan-forming) (EC 4.2.1.122, 4.2.1.20), encoded by 1122148_._6_._peg_._38 and 1122148_._6_._peg_._39.

Genes: 1122148_._6_._peg_._38, 1122148_._6_._peg_._39, 1122148_._6_._peg_._54, 1122148_._6_._peg_._55, 1122148_._6_._peg_._43, 1122148_._6_._peg_._44, 1122148_._6_._peg_._58, 1122148_._6_._peg_._42, 1122148_._6_._peg_._41